iCN718 strain model 470.3352: Reactions with no subsystem
Organism: Acinetobacter baumannii strain 470.3352
67 reactions and 29 genes.

reaction | equation | compartment | EC | gene rule | PMID
MAN1PT: Mannose 1 phosphate guanylyltransferase | GTP C10H12N5O14P3 + H+ + D-Mannose 1-phosphate <-> GDP-D-mannose + Diphosphate | cytosol | 2.7.7.13 | - | -
EXOPOLYS | 2.794 DTDP-L-rhamnose + 0.265 GDP-D-mannose + 2.117 D-Glucose -> 2.794 DTDP C10H13N2O11P2 + 0.265 UDP C9H11N2O12P2 | cytosol | - | - | -
UMPK: UMP kinase | ATP C10H12N5O13P3 + UMP C9H11N2O9P <-> ADP C10H12N5O10P2 + UDP C9H11N2O12P2 | cytosol | 2.7.4.14, 2.7.4.22, 2.7.4.4 | ABAYE2062 or ABAYE1577 | -
HPYRI: Hydroxypyruvate isomerase | Hydroxypyruvate <-> 2-Hydroxy-3-oxopropanoate | cytosol | 5.3.1.22 | ABAYE3188 | -
ASPO1: L-aspartate oxidase | L-Aspartate + H2O + O2 -> Hydrogen peroxide + Ammonium + Oxaloacetate | cytosol | 1.4.3.16, 1.4.3.2 | ABAYE0935 | -
CPPPGO: Coproporphyrinogen oxidase (O2 required) | Coproporphyrinogen III + 2 H+ + O2 -> 2 CO2 + 2 H2O + Protoporphyrinogen IX | cytosol | 1.3.3.3 | ABAYE0378 | -
ACtr: Acetate transporter | Acetate [extracellular space] -> Acetate [cytosol] | several | - | - | -
PIt: Inorganic phosphate exchange, diffusion | Phosphate [cytosol] -> Phosphate [extracellular space] | several | - | ABAYE2820 | -
DDPGA: 2-dehydro-3-deoxy-phosphogluconate aldolase | 4 Hydroxy 2 oxoglutarate C5H4O6 <-> Glyoxylate + Pyruvate | cytosol | 4.1.3.16, 4.1.3.42 | ABAYE3280 | -
GLYCLTDx: Glycolate dehydrogenase (NAD) | Glyoxylate + H+ + NADH <-> Glycolate C2H3O3 + NAD+ | cytosol | 1.1.1.26, 1.1.1.29, 1.1.1.79 | - | -
GLYCLTDy: Glycolate dehydrogenase (NADP) | Glyoxylate + H+ + NADPH <-> Glycolate C2H3O3 + NADP+ | cytosol | 1.1.1.79 | - | -
MCITL2: Methylisocitrate lyase | Methylisocitrate <-> Pyruvate + Succinate | cytosol | 4.1.3.30 | ABAYE3793 | -
ACLSb: Acetolactate synthase (step 2) | 2-(alpha-Hydroxyethyl)thiamine diphosphate + Pyruvate -> (S)-2-Acetolactate + Thiamine diphosphate | cytosol | - | (ABAYE2836 or ABAYE3239 or ABAYE3240) or ABAYE1030 or ABAYE0157 or (ABAYE1947 and ABAYE1948) | -
PDC | 2-(alpha-Hydroxyethyl)thiamine diphosphate <-> Acetaldehyde + Thiamine diphosphate | cytosol | - | ABAYE1030 | -
GGTP1 | 5-l-glutamyl-peptide + Taurine C2H7NO3S -> 5-l-glutamyl-taurine + Peptide | cytosol | - | ABAYE2905 | -
GGTP2 | 5-l-glutamyl-peptide + Se-methylselenocysteine -> Gamma-gamma-se-methylselenocysteine + Peptide | cytosol | - | ABAYE2905 | -
HBCHLR: (3R)-3-Hydroxybutanoyl-CoA hydro-lyase | (R)-3-Hydroxybutyryl-CoA <-> Crotonoyl-CoA + H2O | cytosol | 4.2.1.55 | ABAYE2836 or ABAYE3239 or ABAYE3240 | -
VALTA: Valine transaminase | 2-Oxoglutarate + L-Valine <-> 3-Methyl-2-oxobutanoate + L-Glutamate | cytosol | 2.6.1.42, 2.6.1.6 | ABAYE0483 | -
PROTEIN | 0.488 L-Alanine + 0.281 L-Arginine + 0.229 L-Asparagine + 0.229 L-Aspartate + 40 ATP C10H12N5O13P3 + 0.087 L-Cysteine + 0.25 L-Glutamine + 0.25 L-Glutamate + 0.582 Glycine + 0.09 L-Histidine + 0.276 L-Isoleucine + 0.428 L-Leucine + 0.326 L-Lysine + 0.146 L-Methionine + 0.176 L-Phenylalanine + 0.21 L-Proline + 0.205 L-Serine + 0.241 L-Threonine + 0.054 L-Tryptophan + 0.131 L-Tyrosine + 0.402 L-Valine -> 40 ADP C10H12N5O10P2 + 40 Phosphate + protein | cytosol | - | - | -
MTAM_1 | 5-Formyltetrahydrofolate + 2 H+ <-> H2O + 5,10-Methenyltetrahydrofolate | cytosol | - | - | -
NAt: Sodium transport (uniport) | Sodium [extracellular space] <-> Sodium [cytosol] | several | - | - | -
O2t: O2 transport  diffusion | O2 [extracellular space] <-> O2 [cytosol] | several | - | - | -
UDCPDPS: Undecaprenyl diphosphate synthase | Farnesyl diphosphate + 8 Isopentenyl diphosphate -> 8 Diphosphate + Undecaprenyl diphosphate | cytosol | 2.5.1, 2.5.1.31, 2.5.1. | - | -
CDPMEK: 4-(cytidine 5'-diphospho)-2-C-methyl-D-erythritol kinase | 4-(cytidine 5'-diphospho)-2-C-methyl-D-erythritol + ATP C10H12N5O13P3 -> 2-phospho-4-(cytidine 5'-diphospho)-2-C-methyl-D-erythritol + ADP C10H12N5O10P2 + H+ | cytosol | 2.7.1.148 | - | -
IPDDI: Isopentenyl-diphosphate D-isomerase | Isopentenyl diphosphate -> Dimethylallyl diphosphate | cytosol | 5.3.3.2 | - | -
DMPPS: 1-hydroxy-2-methyl-2-(E)-butenyl 4-diphosphate reductase (dmpp) | 1-hydroxy-2-methyl-2-(E)-butenyl 4-diphosphate + H+ + NADH -> Dimethylallyl diphosphate + H2O + NAD+ | cytosol | 1.17.1.2 | - | -
ATPS4r: ATP synthase (four protons for one ATP) | ADP C10H12N5O10P2 [cytosol] + 4 H+ [extracellular space] + Phosphate [cytosol] <-> ATP C10H12N5O13P3 [cytosol] + H2O [cytosol] + 3 H+ [cytosol] | several | 3.6.3.14 | - | -
PYR5CD2 | 1-Pyrroline-5-carboxylate + 2 H2O + NADP+ -> L-Glutamate + H+ + NADH | cytosol | - | - | -
ARAB_Lt: L arabinoase extracellular transport | L-Arabinose [extracellular space] -> L-Arabinose [cytosol] | several | - | - | -
GALabc: D-galactose transport via ABC system | ATP C10H12N5O13P3 [cytosol] + D-Galactose [extracellular space] + H2O [cytosol] -> ADP C10H12N5O10P2 [cytosol] + D-Galactose [cytosol] + H+ [cytosol] + Phosphate [cytosol] | several | 3.6.3.17 | - | -
MANabc: Mannose transport via ABC transporter | ATP C10H12N5O13P3 [cytosol] + H2O [cytosol] + D-Mannose [extracellular space] -> ADP C10H12N5O10P2 [cytosol] + H+ [cytosol] + D-Mannose [cytosol] + Phosphate [cytosol] | several | - | - | -
GLYCt: Glycerol transport via channel | Glycerol [cytosol] -> Glycerol [extracellular space] | several | - | - | -
XYLt: D xylose reversible transport | D-Xylose [extracellular space] -> D-Xylose [cytosol] | several | - | - | -
RIBabc: D-ribose transport via ABC system | ATP C10H12N5O13P3 [cytosol] + H2O [cytosol] + D-Ribose [extracellular space] -> ADP C10H12N5O10P2 [cytosol] + H+ [cytosol] + Phosphate [cytosol] + D-Ribose [cytosol] | several | 3.6.3.17 | - | -
RMNabc: L-rhamnose transport (ATP-dependent) | ATP C10H12N5O13P3 [cytosol] + H2O [cytosol] + L-Rhamnose [extracellular space] -> ADP C10H12N5O10P2 [cytosol] + H+ [cytosol] + Phosphate [cytosol] + L-Rhamnose [cytosol] | several | - | - | -
ASPDTDe: D-aspartate transport, extracellular | D-Aspartate [cytosol] -> D-Aspartate [extracellular space] | several | - | - | -
MALTTRabc: Maltotriose transport via ABC system | ATP C10H12N5O13P3 [cytosol] + H2O [cytosol] + Maltotriose C18H32O16 [extracellular space] -> ADP C10H12N5O10P2 [cytosol] + H+ [cytosol] + Maltotriose C18H32O16 [cytosol] + Phosphate [cytosol] | several | 3.6.3 | - | -
INSTabc: Inositol transport in via ABC transport | ATP C10H12N5O13P3 [cytosol] + H2O [cytosol] + Myo-Inositol [extracellular space] -> ADP C10H12N5O10P2 [cytosol] + H+ [cytosol] + Myo-Inositol [cytosol] + Phosphate [cytosol] | several | - | - | -
PPAt6: Propionate transport inout via proton symport | H+ [extracellular space] + Propionate (n-C3:0) [extracellular space] -> H+ [cytosol] + Propionate (n-C3:0) [cytosol] | several | - | - | -
MAL_Dt2: D malate transport in via proton symport | H+ [extracellular space] + D-Malate [extracellular space] -> H+ [cytosol] + D-Malate [cytosol] | several | - | - | -
PYRt2: Pyruvate transport in via proton symport | H+ [extracellular space] + Pyruvate [extracellular space] -> H+ [cytosol] + Pyruvate [cytosol] | several | - | - | -
LACLt2 | L-Lactate [extracellular space] <-> L-Lactate [cytosol] | several | - | ABAYE3799 | -
2OBUT_Et: 2-Oxobutanoate transport (transport mechanism unknown - evidence from biolog data) | 2-Oxobutanoate [extracellular space] <-> 2-Oxobutanoate [cytosol] | several | - | - | -
OBTFL: 2-Oxobutanoate formate lyase | 2-Oxobutanoate + CoA -> Formate + Propanoyl-CoA | cytosol | 2.3.1, 2.3.1.54 | - | -
GART: GAR transformylase-T | ATP C10H12N5O13P3 + Formate + N1-(5-Phospho-D-ribosyl)glycinamide -> ADP C10H12N5O10P2 + N2-Formyl-N1-(5-phospho-D-ribosyl)glycinamide + H+ + Phosphate | cytosol | 2.1.2, 2.1.2.- | ABAYE2179 | -
FGFT | N2-Formyl-N1-(5-phospho-D-ribosyl)glycinamide + 3 H+ + 5,6,7,8-Tetrahydrofolate -> N1-(5-Phospho-D-ribosyl)glycinamide + H2O + 5,10-Methenyltetrahydrofolate | cytosol | - | ABAYE0888 or ABAYE2179 | -
PUNP1: Purine-nucleoside phosphorylase (Adenosine) | Adenosine + Phosphate <-> Adenine + Alpha-D-Ribose 1-phosphate | cytosol | 2.4.2.1 | ABAYE0062 | -
GLYO1: Glycine oxidase | Glycine + H2O + O2 -> Glyoxylate + Hydrogen peroxide + Ammonium | cytosol | 1.4.3.19, 1.4.3.3 | ABAYE2910 | -
HPOXR | 2 Hydrogen peroxide -> 2 H2O + 2 O2 | cytosol | - | - | -
MCA: Methyl cis aconitase | 2-Methylcitrate -> Methylisocitrate | cytosol | - | - | -
OCDOR: 3-oxopropionyl-CoA:NAD+ oxidoreductase | H+ + Malonyl CoA C24H33N7O19P3S + NADPH -> 3-oxopropionyl-CoA + H2O + NADP+ | cytosol | - | - | -
HPCOR: 3-hydroxypropionyl-CoA:NADP+ oxidoreductase | 3-oxopropionyl-CoA + H+ + NADPH -> 3-Hydroxypropionyl-CoA + NADP+ | cytosol | 1.1.1.- | - | -
CITL: Citrate lyase | Citrate -> Acetate + Oxaloacetate | cytosol | 4.1.3.6 | - | -
GLCD | D-Glucose + NADP+ -> D-Gluconate + NADPH | cytosol | - | ABAYE0351 | -
ARApts | Phosphoenolpyruvate [cytosol] + D-Xylose [extracellular space] -> Pyruvate [cytosol] + D-Xylulose 5-phosphate [cytosol] | several | - | - | -
XYLpts | D-Xylose [extracellular space] -> D-Xylulose 5-phosphate [cytosol] | several | - | - | -
NARK: Nitrite transport, extracellular | Nitrite [extracellular space] -> Nitrite [cytosol] | several | - | ABAYE1150 or ABAYE1725 or ABAYE1768 or ABAYE1785 | -
DNA | 4.4 ATP C10H12N5O13P3 + 0.987 DATP C10H12N5O12P3 + 0.631 DCTP C9H12N3O13P3 + 0.631 DGTP C10H12N5O13P3 + 0.987 DTTP C10H13N2O14P3 -> 4.4 ADP C10H12N5O10P2 + 4.4 Phosphate + 3.237 Diphosphate | cytosol | - | - | -
DNADRAIN: Dna sink transport reaction | -> | several | - | - | -
RNA | 2.045 ATP C10H12N5O13P3 + 0.686 CTP C9H12N3O14P3 + 0.92 GTP C10H12N5O14P3 + 0.689 UTP C9H11N2O15P3 -> 1.25 ADP C10H12N5O10P2 + 1.25 Phosphate + 3.091 Diphosphate + RNA c | cytosol | - | - | -
CAV | 0.163 CoA + 0.159 FAD + 0.274 FMN C17H19N4O9P + 0.405 Menaquinone 8 + 0.188 NAD+ + 0.168 NADP+ + 0.739 Pyridoxine + 0.281 5,6,7,8-Tetrahydrofolate -> Cav c | cytosol | - | - | -
PHOSPHOLIPID | 0.12 2-Acyl-sn-glycero-3-phosphoethanolamine (n-C16:0) + 0.168 Cardiolipin (tetrahexadecanoyl, n-C16:0) + 0.548 Phosphatidylethanolamine (dihexadecanoyl, n-C16:0) + 0.302 Phosphatidylglycerol (dihexadecanoyl, n-C16:0) -> Phospholipid c | cytosol | - | - | -
LIPIDS | 0.157 Beta hydroxy dodecanoic acid + 0.058 Decanoyl acyl carrier protein + 0.185 Dodecanoyl-ACP + 0.067 Heptadecanoyl-ACP + 0.06 Heptadecenoyl-ACP + 1.082 Hexanoyl acyl carrier protein + 0.74 Hexadecenoyl-ACP + 0.032 Octanoyl acyl carrier protein + 1.443 Octadecenoyl-ACP + 0.012 Pentadecanoyl-ACP + 0.013 Tetradecanoyl-ACP -> 3.692 Acyl carrier protein + Lipids c | cytosol | - | - | -
LPS_1 | 0.079 Beta hydroxy dodecanoic acid + 0.071 Beta hydroxy tetradecanoic acid + 0.037 Dodecanoyl-ACP + 0.018 DTDP-L-rhamnose + 0.821 D-Glucose + 0.014 Hexanoyl acyl carrier protein + 0.182 3-Deoxy-D-manno-2-octulosonate + 0.009 Octanoyl acyl carrier protein + 0.008 Octadecenoyl-ACP + 0.255 UDP N acetyl D galactosamine C17H25N3O17P2 + 0.365 UDP-N-acetyl-D-glucosamine + 0.656 UDPgalactose -> 0.068 Acyl carrier protein + 0.068 DTDP C10H13N2O11P2 + Lps c + 1.276 UDP C9H11N2O12P2 | cytosol | - | - | -
MHPGLUT2: 5-methyltetrahydropteroyltriglutamate methyltransferase | S-Adenosyl-L-homocysteine + H+ + 5 Methyltetrahydropteroyltri L glutamate C25H36N8O12 -> S-Adenosyl-L-methionine + Tetrahydropteroyltri L glutamate C24H34N8O12 | cytosol | - | - | -
ABAH | 2-Octaprenyl-3-methyl-6-methoxy- 1,4-benzoquinol + S-Adenosyl-L-methionine <-> S-Adenosyl-L-homocysteine + H+ + Ubiquinone-8 | cytosol | - | ABAYE3834 | -
HCYSMT: Homocysteine S-methyltransferase | S-Adenosyl-L-methionine + L-Homocysteine -> S-Adenosyl-L-homocysteine + H+ + L-Methionine | cytosol | 2.1.1, 2.1.1.10 | ABAYE2871 | -

Genes: ABAYE3188, ABAYE3793, ABAYE2062, ABAYE1577, ABAYE0935, ABAYE0378, ABAYE2820, ABAYE3280, ABAYE2905, ABAYE1030, ABAYE2836, ABAYE3239, ABAYE3240, ABAYE0483, ABAYE0888, ABAYE2179, ABAYE0157, ABAYE1947, ABAYE1948, ABAYE3799, ABAYE0062, ABAYE3834, ABAYE2871, ABAYE2910, ABAYE0351, ABAYE1150, ABAYE1725, ABAYE1768, ABAYE1785